# Cardiolipin Biosynthesis CL(18:1(9Z)/10:0/18:1(9Z)/10:0) (SMP0671562)

Organism: Escherichia coli DORA_B_14
Category: Metabolite Pathway / Metabolic

## Summary
Phospholipids are membrane components in E. coli. The major phospholipids of E. coli are phosphatidylethanolamine, phosphatidylglycerol, and cardiolipin. All phospholipids contain sn-glycerol-3-phosphate esterified with fatty acids at the sn-1 and sn-2 positions. The reaction starts from a glycerone phosphate (dihydroxyacetone phosphate) produced in glycolysis. The glycerone phosphate is transformed into an sn-glycerol 3-phosphate (glycerol 3 phosphate) by NADPH-driven glycerol-3-phosphate dehydrogenase. sn-Glycerol 3-phosphate is transformed to a 1-acyl-sn-glycerol 3-phosphate (lysophosphatidic acid). This can be achieved by an sn-glycerol-3-phosphate acyltransferase that interacts either with a long-chain acyl-CoA or with an acyl-[acp]. The 1-acyl-sn-glycerol 3-phosphate is transformed into a 1,2-diacyl-sn-glycerol 3-phosphate (phosphatidic acid) through a 1-acylglycerol-3-phosphate O-acyltransferase. This compound is then converted into a CPD-diacylglycerol through a CTP phosphatidate cytididyltransferase. CPD-diacylglycerol can be transformed either into an L-1-phosphatidylserine or an L-1-phosphatidylglycerol-phosphate through a phosphatidylserine synthase or a phosphatidylglycerophosphate synthase, respectively. The L-1-phosphatidylserine transforms into L-1-phosphatidylethanolamine through a phosphatidylserine decarboxylase. On the other hand, L-1-phosphatidylglycerol-phosphate gets transformed into an L-1-phosphatidyl-glycerol through a phosphatidylglycerophosphatase. These 2 products combine to produce a cardiolipin and an ethanolamine. The L-1 phosphatidyl-glycerol can also interact with cardiolipin synthase resulting in a glycerol and a cardiolipin.

## References
PMID 8041620, PMID 9278503, PMID 16738553, PMID 10074094, PMID 6251087, PMID 6997313, PMID 1557036, PMID 2995358, PMID 2002065, PMID 9205837, PMID 3042771, PMID 7610040, PMID 3003065, PMID 8195097, PMID 9097040, PMID 2846511, PMID 8940025